One subsystem of AGORA2 Cutibacterium acnes ATCC 11828, a genome-scale metabolic model of Cutibacterium acnes ATCC 11828, version 2.01: 6 reactions and 8 genes.

1. Aminobutyraldehyde Dehydrogenase, EC 1.2.1.-, 1.2.1.19, 1.2.1.3
   4-Aminobutanal + H2O + NAD+ => 4-Aminobutanoate + 2 H+ + NADH  (cytosol)
   Genes: WP_002514744.1 or (TIIST44_RS06220 or WP_002513042.1)

2. 4-Aminobutyraldehyde:nad[c]+ oxidoreductase, EC 1.2.1.3
   4-Aminobutanal + H2O + NADP+ <=> 4-Aminobutanoate + 2 H+ + NADPH  (cytosol)
   Genes: WP_002514744.1

3. beta-Alanyl-CoA cmmonia-lyase
   beta-Alanyl-CoA <=> H+ + Ammonium + acryloyl-CoA(4-)  (cytosol)
   Genes: TIIST44_RS07735 or WP_032501742.1

4. Beta-Aminopropion Aldehyde:NAD+ Oxidoreductase
   beta-Aminopropion aldehyde + H2O + NAD+ => beta-alanine + 2 H+ + NADH  (cytosol)
   Genes: WP_002514744.1

5. N-(D-1-carboxyethyl)-beta-alanine:NAD+ oxidoreductase(beta-alanine-forming)
   beta-Alanopine + H2O + NAD+ <=> beta-alanine + H+ + NADH + Pyruvate  (cytosol)
   Genes: TIIST44_RS01180

6. N-Acetyl-beta-alanine amidohydrolase
   H2O + N-Acetyl-beta-alanine <=> Acetate + beta-alanine  (cytosol)
   Genes: WP_002513223.1 or TIIST44_RS07080

Subsystem: Beta-alanine metabolism